Valine, leucine and isoleucine degradation;Valine, leucine and isoleucine biosynthesis in Chlamydomonas reinhardtii
Subsystem of iCre1355_mixo (FarukEfe/McMasterU-iGEM-2025-Modelling), a genome-scale metabolic model of Chlamydomonas reinhardtii. It holds 6 reactions and 2 genes.

reaction | equation | compartment | EC | gene rule | PMID
BCTA: branched-chain-amino-acid transaminase | (S)-3-Methyl-2-oxopentanoate + L-Glutamate <-> L-Isoleucine + 2-Oxoglutarate | cytosol | - | Cre10.g458050.t1.2 | -
BCTA_glu: branched-chain-amino-acid transaminase, glutamate forming | L-Leucine + 2-Oxoglutarate <-> 4-Methyl-2-oxopentanoate + L-Glutamate | cytosol | - | Cre10.g458050.t1.2 | -
BCTA_val: branched-chain-amino-acid transaminase, valine forming | L-Valine + 2-Oxoglutarate -> 3-Methyl-2-oxobutanoate + L-Glutamate | cytosol | - | Cre10.g458050.t1.2 | -
BCTA_glu_h: branched-chain-amino-acid transaminase, glutamate forming, chloroplast | L-Leucine + 2-Oxoglutarate <-> 4-Methyl-2-oxopentanoate + L-Glutamate | chloroplast | 2.6.1.42, 2.6.1.6, 2.6.1.67 | Cre10.g458050.t1.2 or Cre02.g081400.t1.2 | -
BCTAh: branched-chain-amino-acid transaminase, chloroplast | (S)-3-Methyl-2-oxopentanoate + L-Glutamate <-> L-Isoleucine + 2-Oxoglutarate | chloroplast | 2.6.1.42 | Cre10.g458050.t1.2 or Cre02.g081400.t1.2 | -
BCTA_val_h: branched-chain-amino-acid transaminase, valine forming, chloroplast | L-Valine + 2-Oxoglutarate -> 3-Methyl-2-oxobutanoate + L-Glutamate | chloroplast | 2.6.1.42, 2.6.1.6 | Cre10.g458050.t1.2 or Cre02.g081400.t1.2 | -

Genes: Cre10.g458050.t1.2, Cre02.g081400.t1.2